A KEGG organism pathway
Organism: Bradyrhizobium guangzhouense (Prokaryotes > Bacteria > Alphaproteobacteria > Bradyrhizobium)
The steps and any description are KEGG's general ones. This genome's genes are matched to them by orthology.
Only part of this genome's gene assignments is listed here. (part 2 of 2)

[Reaction sequence 13]
Step 6: 5-Amino-6-(1-D-ribitylamino)uracil + L-3,4-Dihydroxybutan-2-one 4-phosphate => 6,7-Dimethyl-8-(D-ribityl)lumazine. 5-Amino-6-(1-D-ribitylamino)uracil + L-3,4-Dihydroxybutan-2-one 4-phosphate <=> 6,7-Dimethyl-8-(D-ribityl)lumazine + 2 H2O + Orthophosphate (R04457, EC 2.5.1.78). Catalysed by 6,7-dimethyl-8-ribityllumazine synthase: XH91_15885, XH91_29980.
Step 7: 6,7-Dimethyl-8-(D-ribityl)lumazine => Riboflavin. 2 6,7-Dimethyl-8-(D-ribityl)lumazine <=> Riboflavin + 5-Amino-6-(1-D-ribitylamino)uracil (R00066, EC 2.5.1.9). Catalysed by riboflavin synthase: XH91_15880.
Step 8: Riboflavin => FMN. ATP + Riboflavin <=> ADP + FMN (R00549, EC 2.7.1.26). Catalysed by riboflavin kinase / FMN adenylyltransferase: XH91_30115.
Step 9: FMN => FAD. ATP + FMN <=> Diphosphate + FAD (R00161, EC 2.7.7.2). Catalysed by riboflavin kinase / FMN adenylyltransferase: XH91_30115.

[Reaction sequence 14 (genes listed for only part of it)]
Step 1: Malonyl-[acyl-carrier protein] => Malonyl-[acp] methyl ester. Reaction R09543.
Step 2: Malonyl-[acp] methyl ester => 3-Ketoglutaryl-[acp] methyl ester. Malonyl-[acp] methyl ester + Malonyl-[acyl-carrier protein] <=> 3-Ketoglutaryl-[acp] methyl ester + CO2 + Acyl-carrier protein (R10115, EC 2.3.1.179, 2.3.1.41). Catalysed by 3-oxoacyl-[acyl-carrier-protein] synthase I: XH91_00315; 3-oxoacyl-[acyl-carrier-protein] synthase II: fabF (XH91_20340), XH91_21460, XH91_21465, fabF (XH91_26370).
Step 3: 3-Ketoglutaryl-[acp] methyl ester => 3-Hydroxyglutaryl-[acp] methyl ester. 3-Ketoglutaryl-[acp] methyl ester + NADPH + H+ <=> 3-Hydroxyglutaryl-[acp] methyl ester + NADP+ (R10116, EC 1.1.1.100). Catalysed by 3-oxoacyl-[acyl-carrier protein] reductase: XH91_05215, XH91_06320, XH91_06325, XH91_08755, XH91_09475, fabG (XH91_20350), XH91_25325, XH91_31130, XH91_31870, XH91_31955, XH91_34155, XH91_36910, XH91_37785.
Step 4: 3-Hydroxyglutaryl-[acp] methyl ester => Enoylglutaryl-[acp] methyl ester. 3-Hydroxyglutaryl-[acp] methyl ester <=> Enoylglutaryl-[acp] methyl ester + H2O (R10117, EC 4.2.1.59). Catalysed by 3-hydroxyacyl-[acyl-carrier-protein] dehydratase: fabZ (XH91_16685), XH91_21455.
Step 5: Enoylglutaryl-[acp] methyl ester => Glutaryl-[acp] methyl ester. Enoylglutaryl-[acp] methyl ester + NADPH + H+ <=> Glutaryl-[acp] methyl ester + NADP+ (R10118, EC 1.3.1.10). Catalysed by enoyl-[acyl-carrier protein] reductase I: XH91_00305, XH91_10170, XH91_25725.
Step 6: Glutaryl-[acp] methyl ester => 3-Ketopimeloyl-[acp] methyl ester. Glutaryl-[acp] methyl ester + Malonyl-[acyl-carrier protein] <=> 3-Ketopimeloyl-[acp] methyl ester + CO2 + Acyl-carrier protein (R10119, EC 2.3.1.179, 2.3.1.41). Catalysed by 3-oxoacyl-[acyl-carrier-protein] synthase I: XH91_00315; 3-oxoacyl-[acyl-carrier-protein] synthase II: fabF, XH91_21460, XH91_21465.
Step 7: 3-Ketopimeloyl-[acp] methyl ester => 3-Hydroxypimeloyl-[acp] methyl ester. 3-Ketopimeloyl-[acp] methyl ester + NADPH + H+ <=> 3-Hydroxypimeloyl-[acp] methyl ester + NADP+ (R10120, EC 1.1.1.100). Catalysed by 3-oxoacyl-[acyl-carrier protein] reductase: XH91_05215, XH91_06320, XH91_06325, XH91_08755, XH91_09475, fabG, XH91_25325, XH91_31130, XH91_31870, XH91_31955, XH91_34155, XH91_36910, XH91_37785.
Step 8: 3-Hydroxypimeloyl-[acp] methyl ester => Enoylpimeloyl-[acp] methyl ester. 3-Hydroxypimeloyl-[acp] methyl ester <=> Enoylpimeloyl-[acp] methyl ester + H2O (R10121, EC 4.2.1.59). Catalysed by 3-hydroxyacyl-[acyl-carrier-protein] dehydratase: fabZ, XH91_21455.
Step 9: Enoylpimeloyl-[acp] methyl ester => Pimeloyl-[acyl-carrier protein] methyl ester. Enoylpimeloyl-[acp] methyl ester + NADPH + H+ <=> Pimeloyl-[acyl-carrier protein] methyl ester + NADP+ (R10122, EC 1.3.1.10). Catalysed by enoyl-[acyl-carrier protein] reductase I: XH91_00305, XH91_10170, XH91_25725.
Step 10: Pimeloyl-[acyl-carrier protein] methyl ester => Pimeloyl-[acyl-carrier protein]. Reaction R09725.

[Reaction sequence 15 (genes listed for only part of it)]
Step 1: L-Tryptophan => L-Formylkynurenine. L-Tryptophan + Oxygen <=> L-Formylkynurenine (R00678, EC 1.13.11.11). Catalysed by tryptophan 2,3-dioxygenase: kynA (XH91_20010), kynA (XH91_36730).
Step 2: L-Formylkynurenine => L-Kynurenine. L-Formylkynurenine + H2O <=> Formate + L-Kynurenine (R01959, EC 3.5.1.9). Catalysed by arylformamidase: XH91_20015.
Step 3: L-Kynurenine => 3-Hydroxy-L-kynurenine. Reaction R01960.
Step 4: 3-Hydroxy-L-kynurenine => 3-Hydroxyanthranilate. 3-Hydroxy-L-kynurenine + H2O <=> 3-Hydroxyanthranilate + L-Alanine (R02668, EC 3.7.1.3). Catalysed by kynureninase: kynU (XH91_20005), kynU (XH91_36725).
Step 5: 3-Hydroxyanthranilate => 2-Amino-3-carboxymuconate semialdehyde. Reaction R02665.
Step 6: 2-Amino-3-carboxymuconate semialdehyde => Quinolinate. Quinolinate + H2O <=> 2-Amino-3-carboxymuconate semialdehyde (R04293). Non-enzymatic.
Step 7: Quinolinate => Nicotinate D-ribonucleotide. Reaction R03348 (nadC), as in step 3 of reaction sequence 3.
Step 8: Nicotinate D-ribonucleotide => Deamino-NAD+. Reaction R03005 (XH91_02445), as in step 4 of reaction sequence 3.
Step 9: Deamino-NAD+ => NAD+. Reaction R00189 (XH91_21585), as in step 5 of reaction sequence 3. Alternatively: Reaction R00257 (XH91_17865), as in step 5 of reaction sequence 3.

[Reaction sequence 16]
Step 1: L-Glutamine => Carbamoyl phosphate. 2 ATP + L-Glutamine + HCO3- + H2O <=> 2 ADP + Orthophosphate + L-Glutamate + Carbamoyl phosphate (R00575, EC 6.3.5.5). Catalysed by carbamoyl-phosphate synthase large subunit: XH91_29460; carbamoyl-phosphate synthase small subunit: XH91_29435.
Step 2: Carbamoyl phosphate => N-Carbamoyl-L-aspartate. Carbamoyl phosphate + L-Aspartate <=> Orthophosphate + N-Carbamoyl-L-aspartate (R01397, EC 2.1.3.2). Catalysed by aspartate carbamoyltransferase catalytic subunit: pyrB (XH91_15590).
Step 3: N-Carbamoyl-L-aspartate => (S)-Dihydroorotate. (S)-Dihydroorotate + H2O <=> N-Carbamoyl-L-aspartate (R01993, EC 3.5.2.3). Catalysed by dihydroorotase: XH91_04190, XH91_15585, XH91_26230.
Step 4: (S)-Dihydroorotate => Orotate. (S)-Dihydroorotate + Quinone <=> Orotate + Hydroquinone (R01868, EC 1.3.5.2). Catalysed by dihydroorotate dehydrogenase: XH91_32585.
Step 5: Orotate + 5-Phospho-alpha-D-ribose 1-diphosphate => Orotidine 5'-phosphate. Orotidine 5'-phosphate + Diphosphate <=> Orotate + 5-Phospho-alpha-D-ribose 1-diphosphate (R01870, EC 2.4.2.10). Catalysed by orotate phosphoribosyltransferase: XH91_04670.
Step 6: Orotidine 5'-phosphate => UMP. Orotidine 5'-phosphate <=> UMP + CO2 (R00965, EC 4.1.1.23). Catalysed by orotidine-5'-phosphate decarboxylase: XH91_00850.

[Reaction sequence 17 (genes listed for only part of it)]
Step 1: Sulfur-carrier protein => Adenylyl-[sulfur-carrier protein]. Reaction R07459.
Step 2: Adenylyl-[sulfur-carrier protein] => Thiocarboxy-[sulfur-carrier protein]. Reaction R07461.
Step 3: New starting compound: Glycine => Iminoglycine. Glycine + Oxygen <=> Iminoglycine + Hydrogen peroxide (R07463, EC 1.4.3.19). Catalysed by glycine oxidase: XH91_08855.
Step 4: 1-Deoxy-D-xylulose 5-phosphate + Iminoglycine + Thiocarboxy-[sulfur-carrier protein] => 2-[(2R,5Z)-2-Carboxy-4-methylthiazol-5(2H)-ylidene]ethyl phosphate. 1-Deoxy-D-xylulose 5-phosphate + Iminoglycine + Thiocarboxy-[sulfur-carrier protein] <=> 2-[(2R,5Z)-2-Carboxy-4-methylthiazol-5(2H)-ylidene]ethyl phosphate + Sulfur-carrier protein + 2 H2O (R10247, EC 2.8.1.10). Catalysed by thiazole synthase: XH91_08845.
Step 5: 2-[(2R,5Z)-2-Carboxy-4-methylthiazol-5(2H)-ylidene]ethyl phosphate => 2-(2-Carboxy-4-methylthiazol-5-yl)ethyl phosphate. Reaction R09977.
Step 6: New starting compound: Aminoimidazole ribotide => 4-Amino-2-methyl-5-(phosphooxymethyl)pyrimidine. Aminoimidazole ribotide + S-Adenosyl-L-methionine <=> 4-Amino-2-methyl-5-(phosphooxymethyl)pyrimidine + 5'-Deoxyadenosine + L-Methionine + Formate + CO (R03472, EC 4.1.99.17). Catalysed by phosphomethylpyrimidine synthase: XH91_08830.
Step 7: 4-Amino-2-methyl-5-(phosphooxymethyl)pyrimidine => 4-Amino-5-hydroxymethyl-2-methylpyrimidine diphosphate. ATP + 4-Amino-2-methyl-5-(phosphooxymethyl)pyrimidine <=> ADP + 4-Amino-5-hydroxymethyl-2-methylpyrimidine diphosphate (R04509, EC 2.7.4.7). Catalysed by hydroxymethylpyrimidine/phosphomethylpyrimidine kinase: thiD (XH91_11965).
Step 8: 4-Amino-5-hydroxymethyl-2-methylpyrimidine diphosphate + 2-(2-Carboxy-4-methylthiazol-5-yl)ethyl phosphate => Thiamin monophosphate. 4-Amino-5-hydroxymethyl-2-methylpyrimidine diphosphate + 2-(2-Carboxy-4-methylthiazol-5-yl)ethyl phosphate <=> Thiamin monophosphate + Diphosphate + CO2 (R10712, EC 2.5.1.3). Catalysed by thiamine-phosphate pyrophosphorylase: XH91_06470, XH91_08840.
Step 9: Thiamin monophosphate => Thiamin diphosphate. ATP + Thiamin monophosphate <=> ADP + Thiamin diphosphate (R00617, EC 2.7.4.16). Catalysed by thiamine-monophosphate kinase: thiL (XH91_15895).

[Reaction sequence 18 (genes listed for only part of it)]
Step 1: Chorismate <=> 4-Hydroxybenzoate. Reaction R01302.
Step 2: 4-Hydroxybenzoate + all-trans-Polyprenyl diphosphate => 4-Hydroxy-3-polyprenylbenzoate. all-trans-Polyprenyl diphosphate + 4-Hydroxybenzoate <=> 4-Hydroxy-3-polyprenylbenzoate + Diphosphate (R05000, EC 2.5.1.39). Catalysed by 4-hydroxybenzoate polyprenyltransferase: XH91_30280.
Step 3: 4-Hydroxy-3-polyprenylbenzoate => 2-Polyprenylphenol. Reaction R04985.
Step 4: 2-Polyprenylphenol => 2-Polyprenyl-6-hydroxyphenol. Reaction R08768.
Step 5: 2-Polyprenyl-6-hydroxyphenol => 2-Polyprenyl-6-methoxyphenol. 2-Polyprenyl-6-hydroxyphenol + S-Adenosyl-L-methionine <=> 2-Polyprenyl-6-methoxyphenol + S-Adenosyl-L-homocysteine (R08769, EC 2.1.1.222). Catalysed by 2-polyprenyl-6-hydroxyphenyl methylase / 3-demethylubiquinone-9 3-methyltransferase: XH91_03775.
Step 6: 2-Polyprenyl-6-methoxyphenol => 2-Methoxy-6-all-trans-polyprenyl-1,4-benzoquinol. 2-Polyprenyl-6-methoxyphenol + Oxygen <=> 2-Methoxy-6-all-trans-polyprenyl-1,4-benzoquinol + H2O (R12658, EC 1.14.13.-). Catalysed by 2-octaprenyl-6-methoxyphenol hydroxylase: XH91_01420, XH91_17655.
Step 7: 2-Methoxy-6-all-trans-polyprenyl-1,4-benzoquinol => 5-Methoxy-2-methyl-3-(all-trans-polyprenyl)benzene-1,4-diol. S-Adenosyl-L-methionine + 2-Methoxy-6-all-trans-polyprenyl-1,4-benzoquinol <=> S-Adenosyl-L-homocysteine + 5-Methoxy-2-methyl-3-(all-trans-polyprenyl)benzene-1,4-diol (R09737, EC 2.1.1.201). Catalysed by demethylmenaquinone methyltransferase / 2-methoxy-6-polyprenyl-1,4-benzoquinol methylase: XH91_00365.
Step 8: 5-Methoxy-2-methyl-3-(all-trans-polyprenyl)benzene-1,4-diol => 3-Demethylubiquinol. Reaction R12067.
Step 9: 3-Demethylubiquinol => Ubiquinol. S-Adenosyl-L-methionine + 3-Demethylubiquinol <=> S-Adenosyl-L-homocysteine + Ubiquinol (R12657, EC 2.1.1.64). Catalysed by 2-polyprenyl-6-hydroxyphenyl methylase / 3-demethylubiquinone-9 3-methyltransferase: XH91_03775.

[Reaction sequence 19 (genes listed for only part of it)]
Step 1: D-Erythrose 4-phosphate <=> 4-Phospho-D-erythronate. Reaction R01825.
Step 2: 4-Phospho-D-erythronate <=> 2-Oxo-3-hydroxy-4-phosphobutanoate. Reaction R04210.
Step 3: 2-Oxo-3-hydroxy-4-phosphobutanoate <=> O-Phospho-4-hydroxy-L-threonine. O-Phospho-4-hydroxy-L-threonine + 2-Oxoglutarate <=> 2-Oxo-3-hydroxy-4-phosphobutanoate + L-Glutamate (R05085, EC 2.6.1.52). Catalysed by phosphoserine aminotransferase: XH91_29655.
Step 4: O-Phospho-4-hydroxy-L-threonine => 2-Amino-3-oxo-4-phosphonooxybutyrate. O-Phospho-4-hydroxy-L-threonine + NAD+ <=> 2-Amino-3-oxo-4-phosphonooxybutyrate + NADH + H+ (R05681, EC 1.1.1.262). Catalysed by 4-hydroxythreonine-4-phosphate dehydrogenase: XH91_19115, XH91_20280.
Step 5: 2-Amino-3-oxo-4-phosphonooxybutyrate => 3-Amino-2-oxopropyl phosphate. 2-Amino-3-oxo-4-phosphonooxybutyrate <=> 3-Amino-2-oxopropyl phosphate + CO2 (R07406, EC 1.1.1.262). Catalysed by 4-hydroxythreonine-4-phosphate dehydrogenase: XH91_19115, XH91_20280.
Step 6: 3-Amino-2-oxopropyl phosphate => Pyridoxine phosphate. 3-Amino-2-oxopropyl phosphate + 1-Deoxy-D-xylulose 5-phosphate <=> Pyridoxine phosphate + Orthophosphate + 2 H2O (R05838, EC 2.6.99.2). Catalysed by pyridoxine 5-phosphate synthase: XH91_15735.
Step 7: Pyridoxine phosphate => Pyridoxal phosphate. Pyridoxine phosphate + Oxygen <=> Hydrogen peroxide + Pyridoxal phosphate (R00278, EC 1.4.3.5). Catalysed by pyridoxamine 5'-phosphate oxidase: pdxH (XH91_25750).

[Reaction sequence 20 (genes listed for only part of it)]
Step 1: L-Valine <=> 3-Methyl-2-oxobutanoic acid. L-Valine + 2-Oxoglutarate <=> 3-Methyl-2-oxobutanoic acid + L-Glutamate (R01214, EC 2.6.1.42). Catalysed by branched-chain amino acid aminotransferase: XH91_03665, XH91_30010.
Step 2: 3-Methyl-2-oxobutanoic acid => 2-Dehydropantoate. 5,10-Methylenetetrahydrofolate + 3-Methyl-2-oxobutanoic acid + H2O <=> Tetrahydrofolate + 2-Dehydropantoate (R01226, EC 2.1.2.11). Catalysed by 3-methyl-2-oxobutanoate hydroxymethyltransferase: XH91_34870, panB (XH91_36580).
Step 3: 2-Dehydropantoate => (R)-Pantoate. (R)-Pantoate + NADP+ <=> 2-Dehydropantoate + NADPH + H+ (R02472, EC 1.1.1.169). Catalysed by 2-dehydropantoate 2-reductase: XH91_01510, XH91_04155, XH91_04205, XH91_05330, XH91_17590, XH91_23465, XH91_38160.
Step 4: New starting compound: L-Aspartate => beta-Alanine. Reaction R00489.
Step 5: (R)-Pantoate + beta-Alanine => Pantothenate. ATP + (R)-Pantoate + beta-Alanine <=> AMP + Diphosphate + Pantothenate (R02473, EC 6.3.2.1). Catalysed by pantoate--beta-alanine ligase: XH91_36585.

[Reaction sequence 21 (genes listed for only part of it)]
Step 1: Tetrahydrofolate => 5,10-Methylenetetrahydrofolate. 5,10-Methylenetetrahydrofolate + Glycine + H2O <=> Tetrahydrofolate + L-Serine (R00945, EC 2.1.2.1). Catalysed by glycine hydroxymethyltransferase: glyA (XH91_15865).
Step 2: 5,10-Methylenetetrahydrofolate <=> 5,10-Methenyltetrahydrofolate. 5,10-Methylenetetrahydrofolate + NADP+ <=> 5,10-Methenyltetrahydrofolate + NADPH (R01220, EC 1.5.1.5). Catalysed by methylenetetrahydrofolate dehydrogenase (NADP+) / methenyltetrahydrofolate cyclohydrolase: XH91_01840.
Step 3: 5,10-Methenyltetrahydrofolate <=> 10-Formyltetrahydrofolate. 5,10-Methenyltetrahydrofolate + H2O <=> 10-Formyltetrahydrofolate + H+ (R01655, EC 3.5.4.9). Catalysed by methylenetetrahydrofolate dehydrogenase (NADP+) / methenyltetrahydrofolate cyclohydrolase: XH91_01840.
Step 4: 10-Formyltetrahydrofolate => Tetrahydrofolate. Reaction R00943.

[Further reactions]
- Demethylmenaquinol => Menaquinol. Demethylmenaquinol + S-Adenosyl-L-methionine <=> Menaquinol + S-Adenosyl-L-homocysteine (R09736, EC 2.1.1.163). Catalysed by demethylmenaquinone methyltransferase / 2-methoxy-6-polyprenyl-1,4-benzoquinol methylase: XH91_00365.
- Coproporphyrin III => Fe-coproporphyrin III. Fe-coproporphyrin III + 2 H+ <=> Coproporphyrin III + Fe2+ (R11329, EC 4.99.1.9). Catalysed by protoporphyrin/coproporphyrin ferrochelatase: XH91_30985.
- Glycine => 5-Aminolevulinate. Succinyl-CoA + Glycine <=> 5-Aminolevulinate + CoA + CO2 (R00830, EC 2.3.1.37). Catalysed by 5-aminolevulinate synthase: hemA (XH91_02800), hemA (XH91_32305).
- Sirohydrochlorin => Siroheme. Siroheme + 2 H+ <=> Fe2+ + Sirohydrochlorin (R02864, EC 4.99.1.4). Catalysed by uroporphyrin-III C-methyltransferase / precorrin-2 dehydrogenase / sirohydrochlorin ferrochelatase: cobA.
- D-Glucose 1-phosphate => UDP-glucose. UTP + D-Glucose 1-phosphate <=> Diphosphate + UDP-glucose (R00289, EC 2.7.7.9). Catalysed by UTP--glucose-1-phosphate uridylyltransferase: XH91_06345.
- UDP-glucose => UDP-glucuronate. UDP-glucose + H2O + 2 NAD+ <=> UDP-glucuronate + 2 NADH + 2 H+ (R00286, EC 1.1.1.22). Catalysed by UDPglucose 6-dehydrogenase: XH91_04710.
- L-Gulonate => L-Gulono-1,4-lactone. L-Gulono-1,4-lactone + H2O <=> L-Gulonate (R02933, EC 3.1.1.17). Catalysed by gluconolactonase: XH91_08610, XH91_09940, XH91_09980, XH91_22590, XH91_25035, XH91_28340, XH91_37885, XH91_38170.
- 3-Aminopropanal => beta-Alanine. 3-Aminopropanal + NAD+ + H2O <=> beta-Alanine + NADH + H+ (R00904, EC 1.2.1.3). Catalysed by aldehyde dehydrogenase (NAD+): XH91_10270, XH91_25040, XH91_30715.
- Phylloquinone => Phylloquinol. Phylloquinone + NADH + H+ <=> Phylloquinol + NAD+ (R03816, EC 1.6.5.2). Catalysed by NAD(P)H dehydrogenase (quinone): XH91_30555.
- Heme => Heme O. Heme + H2O + trans,trans-Farnesyl diphosphate <=> Heme O + Diphosphate (R07411, EC 2.5.1.141). Catalysed by heme o synthase: XH91_32430.
- Heme O => Heme A. Heme O + H2O + 2 Acceptor <=> Heme A + 2 Reduced acceptor (R07412, EC 1.17.99.9). Catalysed by heme a synthase: XH91_16085.
- GTP => 7,8-Dihydroneopterin 3'-triphosphate. GTP + H2O <=> 7,8-Dihydroneopterin 3'-triphosphate + Formate (R00424, EC 3.5.4.16). Catalysed by GTP cyclohydrolase IA: folE.
- 7,8-Dihydroneopterin 3'-triphosphate => 6-Pyruvoyltetrahydropterin. 7,8-Dihydroneopterin 3'-triphosphate <=> 6-Pyruvoyltetrahydropterin + Triphosphate (R04286, EC 4.2.3.12). Catalysed by 6-pyruvoyltetrahydropterin/6-carboxytetrahydropterin synthase: XH91_26630.
- 4-Methyl-5-(2-phosphooxyethyl)thiazole + 4-Amino-5-hydroxymethyl-2-methylpyrimidine diphosphate => Thiamin monophosphate. 4-Amino-5-hydroxymethyl-2-methylpyrimidine diphosphate + 4-Methyl-5-(2-phosphooxyethyl)thiazole <=> Diphosphate + Thiamin monophosphate (R03223, EC 2.5.1.3). Catalysed by thiamine-phosphate pyrophosphorylase: XH91_06470, XH91_08840.
- Menaquinone => Menaquinol. Menaquinone + H+ + NADH <=> Menaquinol + NAD+ (R02964, EC 1.6.5.2). Catalysed by NAD(P)H dehydrogenase (quinone): XH91_30555.
- NAD+ => NADP+. ATP + NAD+ <=> ADP + NADP+ (R00104, EC 2.7.1.23). Catalysed by NAD+ kinase: XH91_13830.
- Dihydrofolate <=> Folate. Dihydrofolate + NAD+ <=> Folate + NADH + H+ (R02235, EC 1.5.1.3). Catalysed by dihydrofolate reductase: XH91_09570.
- Folate => Tetrahydrofolate. Tetrahydrofolate + 2 NAD+ <=> Folate + 2 NADH + 2 H+ (R00937, EC 1.5.1.3). Catalysed by dihydrofolate reductase: XH91_09570.
- Tetrahydrofolate <=> THF-L-glutamate. ATP + Tetrahydrofolate + L-Glutamate <=> ADP + Orthophosphate + THF-L-glutamate (R00942, EC 6.3.2.17). Catalysed by dihydrofolate synthase / folylpolyglutamate synthase: XH91_00445.
- Folate => Tetrahydrofolate. Tetrahydrofolate + 2 NADP+ <=> Folate + 2 NADPH + 2 H+ (R00940, EC 1.5.1.3). Catalysed by dihydrofolate reductase: XH91_09570.
- Dihydrofolate <=> Folate. Dihydrofolate + NADP+ <=> Folate + NADPH + H+ (R02236, EC 1.5.1.3). Catalysed by dihydrofolate reductase: XH91_09570.
- UDP-glucuronate <=> UDP-D-galacturonate (R01385, EC 5.1.3.6). Catalysed by UDP-glucuronate 4-epimerase: XH91_11890.
- Thiamine => 5-(2-Hydroxyethyl)-4-methylthiazole + 4-Amino-5-hydroxymethyl-2-methylpyrimidine. Thiamine + H2O <=> 4-Amino-5-hydroxymethyl-2-methylpyrimidine + 5-(2-Hydroxyethyl)-4-methylthiazole + H+ (R02133, EC 3.5.99.2). Catalysed by thiaminase (transcriptional activator TenA): tenA (XH91_29525).
- 4-Amino-5-hydroxymethyl-2-methylpyrimidine => 4-Amino-2-methyl-5-(phosphooxymethyl)pyrimidine. ATP + 4-Amino-5-hydroxymethyl-2-methylpyrimidine <=> ADP + 4-Amino-2-methyl-5-(phosphooxymethyl)pyrimidine (R03471, EC 2.7.1.49). Catalysed by hydroxymethylpyrimidine/phosphomethylpyrimidine kinase: thiD.
- Enzyme N6-(dihydrolipoyl)lysine <=> Enzyme N6-(lipoyl)lysine. Enzyme N6-(dihydrolipoyl)lysine + NAD+ <=> Enzyme N6-(lipoyl)lysine + NADH + H+ (R07618, EC 1.8.1.4). Catalysed by dihydrolipoyl dehydrogenase: XH91_02350, lpdA (XH91_16950).
- Pyridoxal <=> Pyridoxal phosphate. ATP + Pyridoxal <=> ADP + Pyridoxal phosphate (R00174, EC 2.7.1.35). Catalysed by pyridoxine kinase: XH91_19670.
- L-Methionine => S-Adenosyl-L-methionine. Orthophosphate + Diphosphate + S-Adenosyl-L-methionine <=> ATP + L-Methionine + H2O (R00177, EC 2.5.1.6). Catalysed by S-adenosylmethionine synthetase: XH91_11770.
- Nicotinamide => Nicotinate. Nicotinamide + H2O <=> Nicotinate + Ammonia (R01268, EC 3.5.1.19). Catalysed by nicotinamidase/pyrazinamidase: XH91_00890, XH91_17855.
- Nicotinate => Nicotinate D-ribonucleotide. Nicotinate D-ribonucleotide + Diphosphate + ADP + Orthophosphate <=> Nicotinate + 5-Phospho-alpha-D-ribose 1-diphosphate + ATP + H2O + H+ (R01724, EC 6.3.4.21). Catalysed by nicotinate phosphoribosyltransferase: pncB (XH91_27915).
- Cob(I)alamin => Cobamide coenzyme. ATP + Cob(I)alamin <=> Triphosphate + Cobamide coenzyme (R01492, EC 2.5.1.17). Catalysed by cob(I)alamin adenosyltransferase: XH91_31475; cob(I)alamin adenosyltransferase: cobO.
- Pyridoxine <=> Pyridoxine phosphate. ATP + Pyridoxine <=> ADP + Pyridoxine phosphate (R01909, EC 2.7.1.35). Catalysed by pyridoxine kinase: XH91_19670.
- 3-(4-Hydroxyphenyl)pyruvate => Homogentisate. 3-(4-Hydroxyphenyl)pyruvate + Oxygen <=> Homogentisate + CO2 (R02521, EC 1.13.11.27). Catalysed by 4-hydroxyphenylpyruvate dioxygenase: hppD (XH91_03430).
- L-Cysteine => [Enzyme]-S-sulfanylcysteine. [Enzyme]-cysteine + L-Cysteine <=> [Enzyme]-S-sulfanylcysteine + L-Alanine (R07460, EC 2.8.1.7). Catalysed by cysteine desulfurase: XH91_19310.
- Reduced FMN => Dimethylbenzimidazole. Reduced FMN + Oxygen <=> Dimethylbenzimidazole + D-Erythrose 4-phosphate + H2O (R09083, EC 1.13.11.79). Catalysed by 5,6-dimethylbenzimidazole synthase: bluB (XH91_22890).
- 7,8-Dihydrobiopterin => Tetrahydrobiopterin. Tetrahydrobiopterin + NADP+ <=> 7,8-Dihydrobiopterin + NADPH + H+ (R11765, EC 1.5.1.3). Catalysed by dihydrofolate reductase: XH91_09570.
- THF-polyglutamate <=> THF-polyglutamate. ATP + THF-polyglutamate(n) + L-Glutamate <=> ADP + Orthophosphate + THF-polyglutamate(n+1) (R04241, EC 6.3.2.17). Catalysed by dihydrofolate synthase / folylpolyglutamate synthase: XH91_00445.

The pathway described above: Biosynthesis of cofactors - Bradyrhizobium guangzhouense
KEGG pathway bgz01240

[Modules complete in this genome]
- Tetrahydrofolate biosynthesis, GTP => THF (M00126)
- Adenine ribonucleotide biosynthesis, IMP => ADP,ATP (M00049)
- Pyrimidine ribonucleotide biosynthesis, UMP => UDP/UTP,CDP/CTP (M00052)
- NAD biosynthesis, aspartate => quinolinate => NAD (M00115)
- Glutathione biosynthesis, glutamate => glutathione (M00118)
- Coenzyme A biosynthesis, pantothenate => CoA (M00120)
- Cobalamin biosynthesis, cobyrinate a,c-diamide => cobalamin (M00122)
- Lipoic acid biosynthesis, plants and bacteria, octanoyl-ACP => dihydrolipoyl-E2/H (M00881)
- Molybdenum cofactor biosynthesis, GTP => molybdenum cofactor (M00880)
- Cobalamin biosynthesis, aerobic, uroporphyrinogen III => precorrin 2 => cobyrinate a,c-diamide (M00925)
